One subsystem of halo_metacycmodel_100 (Halo-GEM), a genome-scale metabolic model of an organism that the file does not name: 7 reactions and 6 genes.

1. cysteine desulfurase;L-cysteine:[protein cysteine] sulfurtransferase
   L-cysteine + -Cys- -> L-alanine + C15812  (system)
   Genes: TD01GL000663

2. 5-aminomethyl-2-thiouridine synthase
   FAD + 2 H+ + H2O + a 5-carboxymethylaminomethyl-2-thiouridine34 in tRNA -> FADH2 + glyoxylate + a 5-(aminomethyl)-2-thiouridine34 in tRNA  (system)
   Genes: TD01GL000762
   Evidence: PMID 15247431

3. 5-methylaminomethyl-2-thiouridine-forming methyltransferase, EC 2.1.1.61
   S-Adenosyl-L-methionine + a 5-(aminomethyl)-2-thiouridine34 in tRNA -> S-adenosyl-L-homocysteine + H+ + a 5-[(methylamino)methyl]-2-thiouridine34 in tRNA  (system)
   Genes: TD01GL000762

4. tRNA-specific 2-thiouridylase, EC 2.8.1.13
   ATP + A(H2) + TusE-S-sulfanylcysteine + a tRNA uridine34 -> AMP + an oxidized electron carrier + diphosphate + H+ + TusE-L-cysteine + a 2-thiouridine in tRNA  (system)
   Genes: TD01GL001104

5. 5-carboxymethylaminomethyluridine-tRNA synthase
   an oxidized electron carrier + glycine + GTP + (-)CH2H4folate + H2O + a 2-thiouridine in tRNA -> DIHYDROFOLATE-GLU-N + A(H2) + GDP + 2 H+ + phosphate + a 5-carboxymethylaminomethyl-2-thiouridine34 in tRNA  (system)
   Genes: TD01GL003790

6. TusD:TusE sulfurtransferase
   C15812 + TusE-L-cysteine -> -Cys- + TusE-S-sulfanylcysteine  (system)
   Genes: TD01GL001826

7. TusA:TusD sulfurtransferase
   C15812 (TusA-Persulfides) + -Cys- (TusD-L-cysteine) -> -Cys- (TusA-L-cysteine) + C15812 (TusD-Persulfides)  (system)
   Genes: TD01GL001823

Subsystem: tRNA-uridine 2-thiolation (bacteria)